Riboflavin metabolism in Streptococcus thermophilus MN-ZLW-002
Subsystem of Path2Models BMID000000142223, a genome-scale metabolic model of Streptococcus thermophilus MN-ZLW-002. It holds 3 reactions and 1 gene.
The model assigns no subsystems; reactions are grouped by the KEGG pathway of their KEGG reaction, so a group may be only a fragment of its pathway. Arrows are two-way because the pipeline did not curate directions.

1. ATP:FMN adenylyltransferase (MNXR55426_i), EC 2.7.7.2
   H(+) + ATP + flavin mononucleotide ⇌ diphosphate(3-) + FAD  (intracellular)
   Genes: Y1U_C0903
   KEGG R00161

2. ATP:riboflavin 5'-phosphotransferase (MNXR55877_i), EC 2.7.1.26
   H(+) + flavin mononucleotide + ADP ⇌ riboflavin + ATP  (intracellular)
   Genes: Y1U_C0903
   KEGG R00549

3. CTP:riboflavin 5'-phosphotransferase (MNXR57281_i), EC 2.7.1.161
   H(+) + CDP + flavin mononucleotide ⇌ riboflavin + CTP(3-)  (intracellular)
   Genes: Y1U_C0903
   KEGG R08574